Pathway: Pyrimidine metabolism - Haemophilus influenzae C486
KEGG pathway hic00240
Organism: Haemophilus influenzae C486 (Prokaryotes > Bacteria > other Gammaproteobacteria > Haemophilus)
Projected from a reference pathway through KEGG orthologs, so not all of it need apply to this organism.
Class: Metabolism > Nucleotide metabolism

[Pyrimidine deoxyribonucleotide biosynthesis, UDP => dTTP (module M00938, complete in this genome)]
(1) UDP => dUDP. dUDP + Thioredoxin disulfide + H2O <=> Thioredoxin + UDP (R02018, EC 1.17.4.1). Catalysed by ribonucleoside-diphosphate reductase alpha chain: nrdA (NTHIC486_01450); ribonucleoside-diphosphate reductase beta chain: nrdB (NTHIC486_01451).
(2) dUDP <=> dUTP. ATP + dUDP <=> ADP + dUTP (R02331, EC 2.7.4.6). Catalysed by nucleoside-diphosphate kinase: ndk (NTHIC486_00106).
(3) dUTP => dUMP. dUTP + H2O <=> dUMP + Diphosphate (R02100, EC 3.6.1.23). Catalysed by dUTP diphosphatase: dut (NTHIC486_00019).
(4) dUMP => dTMP. dUMP + 5,10-Methylenetetrahydrofolate <=> Dihydrofolate + dTMP (R02101, EC 2.1.1.45). Catalysed by thymidylate synthase: thyA (NTHIC486_00077).
(5) dTMP => dTDP. ATP + dTMP <=> ADP + dTDP (R02094, EC 2.7.4.9). Catalysed by dTMP kinase: tmk (NTHIC486_00531).
(6) dTDP <=> dTTP. ATP + dTDP <=> ADP + dTTP (R02093, EC 2.7.4.6). Catalysed by nucleoside-diphosphate kinase: ndk.

[Pyrimidine ribonucleotide biosynthesis, UMP => UDP/UTP,CDP/CTP (module M00052, complete in this genome)]
(1) UMP <=> UDP. ATP + UMP <=> ADP + UDP (R00158, EC 2.7.4.22). Catalysed by uridylate kinase: pyrH (NTHIC486_01728).
(2) UDP <=> UTP. ATP + UDP <=> ADP + UTP (R00156, EC 2.7.4.6). Catalysed by nucleoside-diphosphate kinase: ndk.
(3) UTP => CTP. ATP + UTP + Ammonia <=> ADP + Orthophosphate + CTP (R00571, EC 6.3.4.2). Catalysed by CTP synthase: pyrG (NTHIC486_01717). Alternatively: ATP + UTP + L-Glutamine + H2O <=> ADP + Orthophosphate + CTP + L-Glutamate (R00573, EC 6.3.4.2). Catalysed by CTP synthase: pyrG.
(4) CTP <=> CDP. ATP + CDP <=> ADP + CTP (R00570, EC 2.7.4.6). Catalysed by nucleoside-diphosphate kinase: ndk.

[Deoxyribonucleotide biosynthesis, ADP/GDP/CDP/UDP => dATP/dGTP/dCTP/dUTP (module M00053, complete in this genome)]
(1) ADP => dADP. dADP + Thioredoxin disulfide + H2O <=> Thioredoxin + ADP (R02017, EC 1.17.4.1). Catalysed by ribonucleoside-diphosphate reductase alpha chain: nrdA; ribonucleoside-diphosphate reductase beta chain: nrdB.
(2) dADP => dATP. ATP + dADP <=> ADP + dATP (R01137, EC 2.7.4.6). Catalysed by nucleoside-diphosphate kinase: ndk.
(3) New starting compound: GDP => dGDP. dGDP + Thioredoxin disulfide + H2O <=> GDP + Thioredoxin (R02019, EC 1.17.4.1). Catalysed by ribonucleoside-diphosphate reductase alpha chain: nrdA; ribonucleoside-diphosphate reductase beta chain: nrdB.
(4) dGDP => dGTP. ATP + dGDP <=> ADP + dGTP (R01857, EC 2.7.4.6). Catalysed by nucleoside-diphosphate kinase: ndk.
(5) New starting compound: CDP => dCDP. dCDP + Thioredoxin disulfide + H2O <=> Thioredoxin + CDP (R02024, EC 1.17.4.1). Catalysed by ribonucleoside-diphosphate reductase alpha chain: nrdA; ribonucleoside-diphosphate reductase beta chain: nrdB.
(6) dCDP <=> dCTP. ATP + dCDP <=> ADP + dCTP (R02326, EC 2.7.4.6). Catalysed by nucleoside-diphosphate kinase: ndk.
(7) New starting compound: UDP => dUDP. Reaction R02018 (nrdA, nrdB), as in step 1 of module M00938.
(8) dUDP <=> dUTP. Reaction R02331 (ndk), as in step 2 of module M00938.

[De novo pyrimidine biosynthesis, glutamine (+ PRPP) => UMP (module M00051, partly present)]
(1) L-Glutamine => Carbamoyl phosphate. Reaction R00575. No gene is listed for this step.
(2) Carbamoyl phosphate => N-Carbamoyl-L-aspartate. Reaction R01397. No gene is listed for this step.
(3) N-Carbamoyl-L-aspartate <=> (S)-Dihydroorotate. Reaction R01993. No gene is listed for this step.
(4) (S)-Dihydroorotate <=> Orotate. (S)-Dihydroorotate + Quinone <=> Orotate + Hydroquinone (R01868, EC 1.3.5.2). Catalysed by dihydroorotate dehydrogenase: pyrD (NTHIC486_01302).
(5) Orotate + 5-Phospho-alpha-D-ribose 1-diphosphate <=> Orotidine 5'-phosphate. Orotidine 5'-phosphate + Diphosphate <=> Orotate + 5-Phospho-alpha-D-ribose 1-diphosphate (R01870, EC 2.4.2.10). Catalysed by orotate phosphoribosyltransferase: pyrE (NTHIC486_00720).
(6) Orotidine 5'-phosphate => UMP. Orotidine 5'-phosphate <=> UMP + CO2 (R00965, EC 4.1.1.23). Catalysed by orotidine-5'-phosphate decarboxylase: pyrF (NTHIC486_01433).

[Further reactions]
  3-Oxopropanoate => 3-Hydroxypropanoate. 3-Hydroxypropanoate + NADP+ <=> 3-Oxopropanoate + NADPH + H+ (R09289, EC 1.1.1.-). Catalysed by 3-hydroxy acid dehydrogenase / malonic semialdehyde reductase: ydfG (NTHIC486_01281).
  Uracil => UMP. UMP + Diphosphate <=> Uracil + 5-Phospho-alpha-D-ribose 1-diphosphate (R00966, EC 2.4.2.9). Catalysed by uracil phosphoribosyltransferase: upp (NTHIC486_01429); pyrimidine operon attenuation protein / uracil phosphoribosyltransferase: pyrR (NTHIC486_00528).
  UMP => Uridine. UMP + H2O <=> Uridine + Orthophosphate (R00963, EC 3.1.3.5). Catalysed by 5'/3'-nucleotidase: surE (NTHIC486_00290); 5'-nucleotidase / UDP-sugar diphosphatase: NTHIC486_00825.
  Uridine => UMP. ATP + Uridine <=> ADP + UMP (R00964, EC 2.7.1.48). Catalysed by uridine kinase: udk (NTHIC486_00901).
  Uridine => UMP. UTP + Uridine <=> UDP + UMP (R00967). Catalysed by uridine kinase: udk.
  Uridine => UMP. GTP + Uridine <=> GDP + UMP (R00968, EC 2.7.1.48). Catalysed by uridine kinase: udk.
  Uridine => UMP. ITP + Uridine <=> IDP + UMP (R00970). Catalysed by uridine kinase: udk.
  Uridine <=> Uracil. Uridine + Orthophosphate <=> Uracil + alpha-D-Ribose 1-phosphate (R01876, EC 2.4.2.3). Catalysed by uridine phosphorylase: udp (NTHIC486_00708).
  Uridine => UMP. dGTP + Uridine <=> dGDP + UMP (R01880). Catalysed by uridine kinase: udk.
  Uridine => UMP. dTTP + Uridine <=> dTDP + UMP (R02097). Catalysed by uridine kinase: udk.
  Uridine => UMP. dCTP + Uridine <=> dCDP + UMP (R02327). Catalysed by uridine kinase: udk.
  Uridine => UMP. dUTP + Uridine <=> dUDP + UMP (R02332). Catalysed by uridine kinase: udk.
  dUMP => dUDP. ATP + dUMP <=> ADP + dUDP (R02098, EC 2.7.4.9). Catalysed by dTMP kinase: tmk.
  dUMP => Deoxyuridine. dUMP + H2O <=> Deoxyuridine + Orthophosphate (R02102, EC 3.1.3.5). Catalysed by 5'/3'-nucleotidase: surE; 5'-nucleotidase / UDP-sugar diphosphatase: NTHIC486_00825.
  Deoxyuridine => dUMP. ATP + Deoxyuridine <=> ADP + dUMP (R02099, EC 2.7.1.21). Catalysed by thymidine kinase: tdk (NTHIC486_00463).
  Deoxyuridine <=> Uracil. Deoxyuridine + Orthophosphate <=> Uracil + 2-Deoxy-D-ribose 1-phosphate (R02484, EC 2.4.2.3). Catalysed by uridine phosphorylase: udp.
  dTMP => Thymidine. dTMP + H2O <=> Thymidine + Orthophosphate (R01569, EC 3.1.3.5). Catalysed by 5'/3'-nucleotidase: surE; 5'-nucleotidase / UDP-sugar diphosphatase: NTHIC486_00825.
  Thymidine => dTMP. ATP + Thymidine <=> ADP + dTMP (R01567, EC 2.7.1.21). Catalysed by thymidine kinase: tdk.
  dTTP => dTMP. dTTP + H2O <=> dTMP + Diphosphate (R11323, EC 3.6.1.9). Catalysed by nucleoside triphosphate diphosphatase: mazG (NTHIC486_00527).
  UTP => UMP. UTP + H2O <=> UMP + Diphosphate (R00662, EC 3.6.1.9). Catalysed by nucleoside triphosphate diphosphatase: mazG.
  UTP => dUTP. UTP + Formate <=> dUTP + CO2 + H2O (R11635, EC 1.1.98.6). Catalysed by ribonucleoside-triphosphate reductase (formate): nrdD (NTHIC486_00967).
  CTP => CMP. CTP + H2O <=> CMP + Diphosphate (R00515, EC 3.6.1.9). Catalysed by nucleoside triphosphate diphosphatase: mazG.
  Cytidine => CMP. ATP + Cytidine <=> ADP + CMP (R00513, EC 2.7.1.48). Catalysed by uridine kinase: udk.
  CMP => Cytidine. CMP + H2O <=> Cytidine + Orthophosphate (R00511, EC 3.1.3.5). Catalysed by 5'/3'-nucleotidase: surE; 5'-nucleotidase / UDP-sugar diphosphatase: NTHIC486_00825.
  Cytidine => CMP. UTP + Cytidine <=> UDP + CMP (R00516). Catalysed by uridine kinase: udk.
  CMP <=> CDP. ATP + CMP <=> ADP + CDP (R00512, EC 2.7.4.25). Catalysed by CMP/dCMP kinase: cmk_1 (NTHIC486_01438).
  dCMP => Deoxycytidine. dCMP + H2O <=> Deoxycytidine + Orthophosphate (R01664, EC 3.1.3.5). Catalysed by 5'/3'-nucleotidase: surE; 5'-nucleotidase / UDP-sugar diphosphatase: NTHIC486_00825.
  dCMP <=> dCDP. ATP + dCMP <=> ADP + dCDP (R01665, EC 2.7.4.25). Catalysed by CMP/dCMP kinase: cmk_1.
  2'-Deoxy-5-hydroxymethylcytidine-5'-diphosphate => 2'-Deoxy-5-hydroxymethylcytidine-5'-triphosphate. 2'-Deoxy-5-hydroxymethylcytidine-5'-diphosphate + ATP <=> 2'-Deoxy-5-hydroxymethylcytidine-5'-triphosphate + ADP (R00139, EC 2.7.4.6). Catalysed by nucleoside-diphosphate kinase: ndk.
  Deoxycytidine => Deoxyuridine. Deoxycytidine + H2O <=> Deoxyuridine + Ammonia (R02485, EC 3.5.4.5). Catalysed by cytidine deaminase: cdd (NTHIC486_01358).
  dCTP => dUTP. dCTP + H2O <=> dUTP + Ammonia (R02325, EC 3.5.4.13). Catalysed by dCTP deaminase: dcd (NTHIC486_00900).
  Cytidine => CMP. GTP + Cytidine <=> GDP + CMP (R00517, EC 2.7.1.48). Catalysed by uridine kinase: udk.
  Cytidine => CMP. dATP + Cytidine <=> dADP + CMP (R01548). Catalysed by uridine kinase: udk.
  Cytidine => Uridine. Cytidine + H2O <=> Uridine + Ammonia (R01878, EC 3.5.4.5). Catalysed by cytidine deaminase: cdd.
  Cytidine => CMP. dGTP + Cytidine <=> dGDP + CMP (R02091). Catalysed by uridine kinase: udk.
  Cytidine => CMP. dCTP + Cytidine <=> dCDP + CMP (R02371). Catalysed by uridine kinase: udk.
  Cytidine => CMP. dUTP + Cytidine <=> dUDP + CMP (R02372). Catalysed by uridine kinase: udk.
  CTP => dCTP. CTP + Formate <=> dCTP + CO2 + H2O (R11636, EC 1.1.98.6). Catalysed by ribonucleoside-triphosphate reductase (formate): nrdD.
  2',3'-Cyclic UMP => 3'-UMP. 2',3'-Cyclic UMP + H2O <=> 3'-UMP (R03538, EC 3.1.4.16). Catalysed by 2',3'-cyclic-nucleotide 2'-phosphodiesterase / 3'-nucleotidase: cpdB (NTHIC486_00404).
  3'-UMP => Uridine. 3'-UMP + H2O <=> Uridine + Orthophosphate (R01877, EC 3.1.3.6). Catalysed by 2',3'-cyclic-nucleotide 2'-phosphodiesterase / 3'-nucleotidase: cpdB; 5'/3'-nucleotidase: surE.
  2',3'-Cyclic CMP => 3'-CMP. 2',3'-Cyclic CMP + H2O <=> 3'-CMP (R03929, EC 3.1.4.16). Catalysed by 2',3'-cyclic-nucleotide 2'-phosphodiesterase / 3'-nucleotidase: cpdB.
  3'-CMP => Cytidine. 3'-CMP + H2O <=> Cytidine + Orthophosphate (R02370, EC 3.1.3.6). Catalysed by 2',3'-cyclic-nucleotide 2'-phosphodiesterase / 3'-nucleotidase: cpdB; 5'/3'-nucleotidase: surE.

[Modules complete in this genome]
  Pyrimidine ribonucleotide biosynthesis, UMP => UDP/UTP,CDP/CTP (M00052)
  Deoxyribonucleotide biosynthesis, ADP/GDP/CDP/UDP => dATP/dGTP/dCTP/dUTP (M00053)
  Pyrimidine deoxyribonucleotide biosynthesis, UDP => dTTP (M00938)
